Lactobacillus paracollinoides DSM 15502 = JCM 11969 (Tjmoutinho/Lactobacillus): Vitamin B6 metabolism
Organism: Secundilactobacillus paracollinoides DSM 15502 = JCM 11969
7 reactions and 6 genes.
The model file names no subsystems; reactions are grouped by the subsystem or pathway that their identifiers have in BiGG, VMH, KEGG or MetaCyc, so a group may be only a fragment of its pathway.

- H2O + NAD + D-Erythrose4-phosphate => NADH + 2 H+ + 4-Phosphoerythronate in the cytosol. D-erythrose 4-phosphate:NAD+ oxidoreductase (EC 1.2.1.72), encoded by 1423785_._4_._peg_._121 or 1423785_._4_._peg_._2861.
- ATP + Pyridoxal <=> ADP + Pyridoxal phosphate + H+ in the cytosol. ATP:pyridoxal 5'-phosphotransferase (EC 2.7.1.35), encoded by 1423785_._4_._peg_._2586 or 1423785_._4_._peg_._1068.
- H2O + 4-(Phosphonooxy)-threonine => Phosphate + 4-Hydroxy-L-threonine in the cytosol. O-Phospho-4-hydroxy-L-threonine phospho-lyase (adding water) (EC 4.2.3.1), encoded by 1423785_._4_._peg_._1985.
- ATP + Pyridoxol <=> ADP + H+ + Pyridoxine phosphate in the cytosol. ATP:pyridoxine 5'-phosphotransferase (EC 2.7.1.-, 2.7.1.35), encoded by 1423785_._4_._peg_._2586 or 1423785_._4_._peg_._1068.
- ATP + PM <=> ADP + H+ + Pyridoxamine phosphate in the cytosol. ATP:pyridoxal 5'-phosphotransferase (EC 2.7.1.35), encoded by 1423785_._4_._peg_._2586 or 1423785_._4_._peg_._1068.
- 2-Oxoglutarate + 4-(Phosphonooxy)-threonine <=> L-Glutamate + 2-Oxo-3-hydroxy-4-phosphobutanoate in the cytosol. O-Phospho-4-hydroxy-L-threonine:2-oxoglutarate aminotransferase (EC 2.6.1.52), encoded by 1423785_._4_._peg_._2339.
- L-Glutamine + Glyceraldehyde3-phosphate + D-Ribulose5-phosphate => 3 H2O + Phosphate + Pyridoxal phosphate + L-Glutamate + H+ in the cytosol. Pyridoxal 5-phosphate synthase, no gene assigned.